Pyrimidine metabolism in an organism or community that the file does not name
Subsystem of SRR9206303.asm1 (Gibbons-Lab/2021_microbiome_course_data), a genome-scale metabolic model of an organism or community that the file does not name. It holds 19 reactions and 5 genes.
The model file names no subsystems; reactions are grouped by the subsystem or pathway that their identifiers have in BiGG, VMH, KEGG or MetaCyc, so a group may be only a fragment of its pathway.

1. DATP:uridine 5'-phosphotransferase, EC 2.7.1.48
   DATP + Uridine -> DADP + H+ + UMP  (cytosol)
   Genes: k141_78_88

2. DCMP deaminase, EC 3.5.4.12
   DCMP + H2O + H+ -> DUMP + Ammonium  (cytosol)
   Genes: k141_64_58

3. DCTP:uridine 5'-phosphotransferase, EC 2.7.1.48
   DCTP + Uridine -> DCDP + H+ + UMP  (cytosol)
   Genes: k141_78_88

4. DGTP:uridine 5'-phosphotransferase, EC 2.7.1.48
   DGTP + Uridine -> DGDP + H+ + UMP  (cytosol)
   Genes: k141_78_88

5. Dihydropyrimidinase, EC 3.5.2.2
   5,6-dihydrouracil + H2O -> N-Carbamoyl-beta-alanine + H+  (cytosol)
   Genes: k141_35_45

6. Beta-ureidopropionase, EC 3.5.1.6
   N-Carbamoyl-beta-alanine + H2O + 2 H+ -> Beta-Alanine + CO2 + Ammonium  (cytosol)

7. DTTP:uridine 5'-phosphotransferase, EC 2.7.1.48
   DTTP + Uridine -> DTDP + H+ + UMP  (cytosol)
   Genes: k141_78_88

8. DUTP:uridine 5'-phosphotransferase, EC 2.7.1.48
   DUTP + Uridine -> DUDP + H+ + UMP  (cytosol)
   Genes: k141_78_88

9. DUTP:cytidine 5'-phosphotransferase, EC 2.7.1.48
   Cytidine + DUTP <-> CMP + DUDP + H+  (cytosol)
   Genes: k141_78_88

10. Pyrimidine-nucleoside phosphorylase (cytosine), EC 2.4.2.2
   Cytosine + Alpha-D-Ribose 1-phosphate <-> Cytidine + Phosphate  (cytosol)

11. DATP:cytidine 5'-phosphotransferase, EC 2.7.1.48
   Cytidine + DATP -> CMP + DADP + H+  (cytosol)
   Genes: k141_78_88

12. DCTP:cytidine 5'-phosphotransferase, EC 2.7.1.48
   Cytidine + DCTP -> CMP + DCDP + H+  (cytosol)
   Genes: k141_78_88

13. DGTP:cytidine 5'-phosphotransferase, EC 2.7.1.48
   Cytidine + DGTP -> CMP + DGDP + H+  (cytosol)
   Genes: k141_78_88

14. DTTP:cytidine 5'-phosphotransferase, EC 2.7.1.48
   Cytidine + DTTP -> CMP + DTDP + H+  (cytosol)
   Genes: k141_78_88

15. ITP:cytidine 5'-phosphotransferase, EC 2.7.1.48
   Cytidine + ITP -> CMP + H+ + IDP  (cytosol)
   Genes: k141_67_32 or k141_78_88

16. Pyruvate kinase(5), EC 2.7.1.40
   H+ + IDP + Phosphoenolpyruvate -> ITP + Pyruvate  (cytosol)
   Genes: k141_22_57

17. Uridine kinase (ITP:Uridine), EC 2.7.1.48
   ITP + Uridine -> H+ + IDP + UMP  (cytosol)
   Genes: k141_67_32 or k141_78_88

18. UTP:cytidine 5'-phosphotransferase, EC 2.7.1.48
   Cytidine + UTP -> CMP + H+ + UDP  (cytosol)
   Genes: k141_78_88

19. UTP:uridine 5'-phosphotransferase, EC 2.7.1.48
   Uridine + UTP -> H+ + UDP + UMP  (cytosol)
   Genes: k141_78_88

Genes: k141_78_88, k141_64_58, k141_35_45, k141_67_32, k141_22_57